One subsystem of AGORA2 Clostridioides difficile QCD 76w55, a genome-scale metabolic model of Clostridioides difficile QCD 76w55, version 2.01: 11 reactions and 12 genes.

1. adenylsuccinate lyase, EC 4.3.2.2
   N6-(1,2-Dicarboxyethyl)-AMP ⇌ AMP + Fumarate  (cytosol)
   Genes: (WP_009889111.1 or UAA_RS0208360) or (WP_009889111.1 or UAA_RS0208360)

2. adenylosuccinate lyase, EC 4.3.2.2
   (S)-2-[5-Amino-1-(5-phospho-D-ribosyl)imidazole-4-carboxamido]succinate ⇌ 5-Amino-1-(5-Phospho-D-ribosyl)imidazole-4-carboxamide + Fumarate  (cytosol)
   Genes: (UAA_RS0208360 or WP_009889111.1) or (UAA_RS0208360 or WP_009889111.1)

3. Phosphoribosylaminoimidazolecarboxamide Formyltransferase, EC 2.1.2.3
   10-Formyltetrahydrofolate + 5-Amino-1-(5-Phospho-D-ribosyl)imidazole-4-carboxamide ⇌ 5-Formamido-1-(5-phospho-D-ribosyl)imidazole-4-carboxamide + 5,6,7,8-Tetrahydrofolate  (cytosol)
   Genes: 479832.7.3264_12.peg or 479832.7.403_12.peg

4. IMP Cyclohydrolase, EC 2.1.2.3, 3.5.4.10
   H2O + IMP ⇌ 5-Formamido-1-(5-phospho-D-ribosyl)imidazole-4-carboxamide  (cytosol)
   Genes: 479832.7.3264_12.peg

5. Glutamine Phosphoribosyldiphosphate Amidotransferase, EC 2.4.2.14
   L-glutamine + H2O + 5-Phospho-alpha-D-ribose 1-diphosphate → L-glutamate + Diphosphate + 5-Phospho-beta-D-ribosylamine  (cytosol)
   Genes: 479832.7.3261.peg

6. phosphoribosylglycinamide synthetase, EC 6.3.4.13
   ATP + Glycine + 5-Phospho-beta-D-ribosylamine → ADP + N1-(5-Phospho-D-ribosyl)glycinamide + H+ + phosphate  (cytosol)
   Genes: 479832.7.3265.peg

7. phosphoribosylglycinamide formyltransferase, irreversible, EC 2.1.2.2
   10-Formyltetrahydrofolate + N1-(5-Phospho-D-ribosyl)glycinamide → N2-Formyl-N1-(5-phospho-D-ribosyl)glycinamide + H+ + 5,6,7,8-Tetrahydrofolate  (cytosol)
   Genes: 479832.7.3263_3.peg

8. Phosphoribosylformylglycinamidine Synthase, EC 6.3.5.3
   ATP + N2-Formyl-N1-(5-phospho-D-ribosyl)glycinamide + L-glutamine + H2O → ADP + 2-(Formamido)-N1-(5-phospho-D-ribosyl)acetamidine + L-glutamate + H+ + phosphate  (cytosol)
   Genes: 479832.7.3266_5_6.peg or 479832.7.3266_5_6.peg

9. phosphoribosylaminoimidazole synthase, EC 6.3.3.1
   ATP + 2-(Formamido)-N1-(5-phospho-D-ribosyl)acetamidine → ADP + 5-amino-1-(5-phospho-D-ribosyl)imidazole + 2 H+ + phosphate  (cytosol)
   Genes: 479832.7.3262_8.peg

10. Phosphoribosylaminoimidazole carboxylase, EC 4.1.1.21
   5-amino-1-(5-phospho-D-ribosyl)imidazole + ATP + Bicarbonate → 5-amino-1-(5-phospho-D-ribosyl)imidazole-4-carboxylate + ADP + H+ + phosphate  (cytosol)
   Genes: 479832.7.3259_22.peg

11. phosphoribosylaminoimidazolesuccinocarboxamide synthase, EC 6.3.2.6
   5-amino-1-(5-phospho-D-ribosyl)imidazole-4-carboxylate + L-aspartate + ATP → (S)-2-[5-Amino-1-(5-phospho-D-ribosyl)imidazole-4-carboxamido]succinate + ADP + H+ + phosphate  (cytosol)
   Genes: 479832.7.3260_10.peg or 479832.7.36_10.peg

Subsystem: Purine synthesis